# Cardiolipin Biosynthesis CL(13:0/13:0/21:0/25:0) (SMP0665716)

Organism: Rattus norvegicus
Category: Metabolite Pathway / Metabolic
Propagated by homology from SMP0225212

## Summary
Cardiolipin (CL) is an important component of the inner mitochondrial membrane where it constitutes about 20% of the total lipid composition. It is essential for the optimal function of numerous enzymes that are involved in mitochondrial energy metabolism (Wikipedia). Cardiolipin biosynthesis occurs mainly in the mitochondria, but there also exists an alternative synthesis route for CDP-diacylglycerol that takes place in the endoplasmic reticulum. This second route may supplement this pathway. All membrane-localized enzymes are coloured dark green in the image. First, dihydroxyacetone phosphate (or glycerone phosphate) from glycolysis is used by the cytosolic enzyme glycerol-3-phosphate dehydrogenase [NAD(+)] to synthesize sn-glycerol 3-phosphate. Second, the mitochondrial outer membrane enzyme glycerol-3-phosphate acyltransferase esterifies an acyl-group to the sn-1 position of sn-glycerol 3-phosphate to form 1-acyl-sn-glycerol 3-phosphate (lysophosphatidic acid or LPA). Third, the enzyme 1-acyl-sn-glycerol-3-phosphate acyltransferase converts LPA into phosphatidic acid (PA or 1,2-diacyl-sn-glycerol 3-phosphate) by esterifying an acyl-group to the sn-2 position of the glycerol backbone. PA is then transferred to the inner mitochondrial membrane to continue cardiolipin synthesis. Fourth, magnesium-dependent phosphatidate cytidylyltransferase catalyzes the conversion of PA into CDP-diacylglycerol. Fifth, CDP-diacylglycerol--glycerol-3-phosphate 3-phosphatidyltransferase synthesizes phosphatidylglycerophosphate (PGP). Sixth, phosphatidylglycerophosphatase and protein-tyrosine phosphatase dephosphorylates PGP to form phosphatidylglycerol (PG). Last, cardiolipin synthase catalyzes the synthesis of cardiolipin by transferring a phosphatidyl group from a second CDP-diacylglycerol to PG. It requires a divalent metal cation cofactor.

## References
PMID 15057822, PMID 22673903, PMID 15489334, PMID 15632090